One subsystem of output (mishakula-group/BioEMMA_article), a genome-scale metabolic model of an organism or community that the file does not name: 6 reactions and 9 genes.

- NAD + PLCT <=> H+ + NADH + Phenylpyruvate in the cytosol. Phenyllactate:NAD+ oxidoreductase (EC 1.1.1.237), encoded by GJPNBCKF_00602 or GJPNBCKF_03984. MetaNetX MNXR106955.
- NADP + PLCT <=> H+ + NADPH + Phenylpyruvate in the cytosol. Phenyllactate:NADP+ oxidoreductase (EC 1.1.1.237), encoded by GJPNBCKF_00602 or GJPNBCKF_03984. MetaNetX MNXR106956.
- 2-Oxoglutarate + L-Dopa <=> L-Glutamate + 3-(3,4-Dihydroxyphenyl)pyruvate in the cytosol. 3,4-Dihydroxy-L-phenylalanine:2-oxoglutarate aminotransferase (EC 2.6.1.49), encoded by GJPNBCKF_00715 or GJPNBCKF_02933 or GJPNBCKF_03039 or GJPNBCKF_03333 or GJPNBCKF_03979 or GJPNBCKF_04011 or GJPNBCKF_04182. KEGG R02077; MetaNetX MNXR107300.
- NAD + 3-(3,4-Dihydroxyphenyl)lactate <=> H+ + NADH + 3-(3,4-Dihydroxyphenyl)pyruvate in the cytosol. 4-Hydroxyphenyllactate:NAD+ oxidoreductase (EC 1.1.1.237), encoded by GJPNBCKF_00602. KEGG R03373; MetaNetX MNXR108128.
- NAD + HPL <=> H+ + NADH + p-hydroxyphenylpyruvate in the cytosol. 4-hydroxyphenyllactate:NAD+ oxidoreductase (EC 1.1.1.237), encoded by GJPNBCKF_00602 or GJPNBCKF_03984. KEGG R03336; MetaNetX MNXR94842.
- NADP + HPL <=> H+ + NADPH + p-hydroxyphenylpyruvate in the cytosol. 4-Hydroxyphenyllactate:NADP+ oxidoreductase (EC 1.1.1.237), encoded by GJPNBCKF_00602 or GJPNBCKF_03984. KEGG R03338; MetaNetX MNXR108104.

Genes: GJPNBCKF_00602, GJPNBCKF_03984, GJPNBCKF_00715, GJPNBCKF_02933, GJPNBCKF_03039, GJPNBCKF_03333, GJPNBCKF_03979, GJPNBCKF_04011, GJPNBCKF_04182

Subsystem: rosmarinic acid biosynthesis II